Alternate Carbon Metabolism in Bacillus subtilis subsp. subtilis str. 168
Subsystem of DoH1_transposed_filled_constrained (YahyaFarooqi/AntiGEM), a genome-scale metabolic model of Bacillus subtilis subsp. subtilis str. 168. It holds 6 reactions and 6 genes.
The model file names no subsystems; reactions are grouped by the subsystem or pathway that their identifiers have in BiGG, VMH, KEGG or MetaCyc, so a group may be only a fragment of its pathway.

1. Phosphopentomutase (PPM), EC 5.4.2.7, 5.4.2.2
   Alpha-D-Ribose 5-phosphate → Alpha-D-Ribose 1-phosphate  (cytosol)
   Genes: deoB

2. Phosphopentomutase 2 (deoxyribose) (PPM2), EC 5.4.2.7
   2-Deoxy-D-ribose 1-phosphate → 2-Deoxy-D-ribose 5-phosphate  (cytosol)
   Genes: deoB

3. Deoxyribose-phosphate aldolase (DRPA), EC 4.1.2.4
   2-Deoxy-D-ribose 5-phosphate ⇌ Acetaldehyde + Glyceraldehyde 3-phosphate  (cytosol)
   Genes: deoC

4. Xylose isomerase (XYLI2), EC 5.3.1.5
   D-Glucose ⇌ D-Fructose  (cytosol)
   Genes: xylA

5. Hexokinase (D-fructose:ATP) (HEX7), EC 2.7.1.1, 2.7.1.4
   ATP + D-Fructose → ADP + D-Fructose 6-phosphate + H+  (cytosol)
   Genes: ydjE or gmuE

6. Phosphoglucomutase (PGMT), EC 5.4.2.2, 5.4.2.8, 5.4.2.5
   D-Glucose 6-phosphate → D-Glucose 1-phosphate  (cytosol)
   Genes: glmM

Genes: ydjE, gmuE, deoC, deoB, xylA, glmM